Organism: Mus musculus
Category: Metabolic

## Description
A triglyceride (TG, triacylglycerol, TAG, or triacylglyceride) is an ester derived from glycerol and three fatty acids. Triglycerides are the main constituents of body fat in humans and other animals, as well as vegetable fat. They are also present in the blood to enable the bidirectional transference of adipose fat and blood glucose from the liver, and are a major component of human skin oils (Wikipedia). De novo biosynthesis of triglycerides is also known as the phosphatidic acid pathway, and it is mainly associated with the liver and adipose tissue. All membrane-localized enzymes are coloured dark green in the image. First, dihydroxyacetone phosphate (or glycerone phosphate) from glycolysis is used by the cytosolic enzyme glycerol-3-phosphate dehydrogenase [NAD(+)] to synthesize sn-glycerol 3-phosphate. Second, the mitochondrial outer membrane enzyme glycerol-3-phosphate acyltransferase esterifies an acyl-group to the sn-1 position of sn-glycerol 3-phosphate to form 1-acyl-sn-glycerol 3-phosphate (lysophosphatidic acid or LPA). The next three steps are localized to the endoplasmic reticulum membrane. The enzyme 1-acyl-sn-glycerol-3-phosphate acyltransferase converts LPA into phosphatidic acid (1,2-diacyl-sn-glycerol 3-phosphate) by esterifying an acyl-group to the sn-2 position of the glycerol backbone. Next, magnesium-dependent phosphatidate phosphatase catalyzes the conversion of phosphatidic acid into diacylglycerol. Last, the enzyme diacylglycerol O-acyltransferase synthesizes triacylglycerol from diacylglycerol and a fatty acyl-CoA.

## Steps
1. NADH + Dihydroxyacetone phosphate + Hydrogen Ion => NAD + Glycerol 3-phosphate; enzyme: Glycerol-3-phosphate dehydrogenase [NAD(+)], cytoplasmic (Gpd1)
2. Palmitoleyl-CoA + Glycerol 3-phosphate => Coenzyme A + LPA(16:1(9Z)/0:0); enzyme: Glycerol-3-phosphate acyltransferase 1, mitochondrial (Gpam)
3. Transport: LPA(16:1(9Z)/0:0) [Mitochondrial Outer Membrane] => LPA(16:1(9Z)/0:0) [Endoplasmic Reticulum Membrane]
4. Gondoyl-CoA + LPA(16:1(9Z)/0:0) => Coenzyme A + PA(16:1(9Z)/20:1(11Z)); enzyme: 1-acyl-sn-glycerol-3-phosphate acyltransferase beta (Agpat2)
5. PA(16:1(9Z)/20:1(11Z)) + Water => DG(16:1(9Z)/20:1(11Z)/0:0) + Phosphate; enzyme: Phosphatidate phosphatase LPIN1 (Lpin1)
6. DG(16:1(9Z)/20:1(11Z)/0:0) + Docosadienoyl-CoA => Coenzyme A + TG(16:1(9Z)/20:1(11Z)/22:2(13Z,16Z)); enzyme: Diacylglycerol O-acyltransferase 1 (Dgat1)

## Linked pathways
Glycolysis via Dihydroxyacetone phosphate

## Proteins
Diacylglycerol O-acyltransferase 1 (Dgat1, Q9Z2A7); Glycerol-3-phosphate acyltransferase 1, mitochondrial (Gpam, Q61586); Phosphatidate phosphatase LPIN1 (Lpin1, Q91ZP3); 1-acyl-sn-glycerol-3-phosphate acyltransferase beta (Agpat2, Q8K3K7); Glycerol-3-phosphate dehydrogenase [NAD(+)], cytoplasmic (Gpd1, P13707)

## Metabolites
Coenzyme A; DG(16:1(9Z)/20:1(11Z)/0:0); Dihydroxyacetone phosphate; Docosadienoyl-CoA; Glycerol 3-phosphate; Gondoyl-CoA; Hydrogen Ion; LPA(16:1(9Z)/0:0); NAD; NADH; PA(16:1(9Z)/20:1(11Z)); Palmitoleyl-CoA; Phosphate; TG(16:1(9Z)/20:1(11Z)/22:2(13Z,16Z)); Water

Pathway: De Novo Triacylglycerol Biosynthesis TG(16:1(9Z)/20:1(11Z)/22:2(13Z,16Z)) (SMP0065670, PW066680)